AGORA2 Helicobacter pylori HPAG1: ROS detoxification
Organism: Helicobacter pylori HPAG1
3 reactions and 8 genes.
Reactions are grouped by the subsystem they have in other AGORA2 strains.

1. Superoxide Dismutase, EC 1.15.1.1
   2 H+ + 2 superoxide -> Hydrogen peroxide + O2  (cytoplasm)
   Genes: WP_000494629.1 or HPAG1_RS05085

2. hydrogen peroxide reductase (thioredoxin), EC 1.11.1.7
   Hydrogen peroxide + Reduced thioredoxin -> 2 H2O + Oxidized thioredoxin  (cytoplasm)
   Genes: HPAG1_RS07365 or HPAG1_RS04080

3. Hydrogen-Peroxide:Hydrogen-Peroxide Oxidoreductase Ec:1.11.1.6
   2 Hydrogen peroxide -> 2 H2O + O2  (cytoplasm)
   Genes: WP_000247365.1 or WP_000821153.1 or HPAG1_RS04320 or HPAG1_RS02375 or WP_000247365.1 or HPAG1_RS04320 or HPAG1_RS02375 or WP_000821153.1

Genes: WP_000494629.1, HPAG1_RS05085, HPAG1_RS07365, HPAG1_RS04080, WP_000247365.1, WP_000821153.1, HPAG1_RS04320, HPAG1_RS02375